Pyrimidine metabolism in an organism or community that the file does not name
Subsystem of SRR9220007.asm1 (Gibbons-Lab/2021_microbiome_course_data), a genome-scale metabolic model of an organism or community that the file does not name. It holds 4 reactions and 3 genes.
The model file names no subsystems; reactions are grouped by the subsystem or pathway that their identifiers have in BiGG, VMH, KEGG or MetaCyc, so a group may be only a fragment of its pathway.

- CTP + H2O + H+ → Ammonium + UTP in the cytosol. DCTP deaminase (EC 3.5.4.13), encoded by k141_18_5.
- Reduced FMN + UTP → DUTP + FMN C17H19N4O9P + H2O in the cytosol. RNTR4_2, encoded by k141_13_15.
- H+ + IDP + Phosphoenolpyruvate → ITP + Pyruvate in the cytosol. Pyruvate kinase(5) (EC 2.7.1.40), encoded by k141_5_231.
- CTP + Reduced FMN → DCTP + FMN C17H19N4O9P + H2O in the cytosol. RNTR3_2, encoded by k141_13_15.